Nucleotide Salvage Pathway in an organism or community that the file does not name
Subsystem of GCF_964248465.1 (pascalaldo/bigg_models_data), a genome-scale metabolic model of an organism or community that the file does not name. It holds 89 reactions and 82 genes.
The model file names no subsystems; reactions are grouped by the subsystem or pathway that their identifiers have in BiGG, VMH, KEGG or MetaCyc, so a group may be only a fragment of its pathway.

reaction | equation | compartment | EC | gene rule | PMID
ADK1: Adenylate kinase | AMP + ATP <=> 2 ADP | cytosol | 2.7.4.3 | CLOINNGCF_964248465_11480 | -
ADK3: Adentylate kinase (GTP) | AMP + GTP <=> ADP + GDP | cytosol | 2.7.4.10, 2.7.4.4 | CLOINNGCF_964248465_11480 | -
ADNCYC: Adenylate cyclase | ATP => CAMP + Diphosphate | cytosol | 4.6.1.1 | CLOINNGCF_964248465_05110 or CLOINNGCF_964248465_07160 | -
PDE1: 3',5'-cyclic-nucleotide phosphodiesterase | CAMP + H2O => AMP + H+ | cytosol | 3.1.4.17, 3.1.4.53 | CLOINNGCF_964248465_14425 or CLOINNGCF_964248465_15915 | -
ADPRDP: ADPribose diphosphatase | ADPribose + H2O => AMP + 2 H+ + Alpha-D-Ribose 5-phosphate | cytosol | 3.6.1.13 | CLOINNGCF_964248465_14290 or CLOINNGCF_964248465_15375 | -
ATPHs: ATP amine hydrolysis (spontaneous) | ATP + H2O + H+ => ITP + Ammonium | cytosol | 3.5.4.17, 3.5.4.18 | none (spontaneous) | -
ADK4: Adentylate kinase (ITP) | AMP + ITP <=> ADP + IDP | cytosol | - | CLOINNGCF_964248465_11480 | -
NTPP9: Nucleoside triphosphate pyrophosphorylase (itp) | H2O + ITP => H+ + IMP + Diphosphate | cytosol | 3.6.1.-, 3.6.1.8, 3.6.1.9 | CLOINNGCF_964248465_07130 or CLOINNGCF_964248465_11905 | -
NTD11: 5'-nucleotidase (IMP) | H2O + IMP => Inosine + Phosphate | cytosol | 3.1.3.5, 3.1.3.99 | CLOINNGCF_964248465_01460 | -
INSH: Inosine hydrolase | H2O + Inosine => Hypoxanthine + D-Ribose | cytosol | 3.2.2.1, 3.2.2.2, 3.2.2.8 | CLOINNGCF_964248465_18005 | -
HXAND: Hypoxanthine dehydrogenase | H2O + Hypoxanthine + NAD+ => H+ + NADH + Xanthine | cytosol | 1.17.1.4 | (CLOINNGCF_964248465_03305 and CLOINNGCF_964248465_03310) or (CLOINNGCF_964248465_03305 and CLOINNGCF_964248465_03310 and CLOINNGCF_964248465_03315) | -
PUNP7: Purine-nucleoside phosphorylase (Xanthosine) | Phosphate + Xanthosine <=> Alpha-D-Ribose 1-phosphate + Xanthine | cytosol | 2.4.2.-, 2.4.2.1 | CLOINNGCF_964248465_09510 or CLOINNGCF_964248465_18835 | -
PUNP1: Purine-nucleoside phosphorylase (Adenosine) | Adenosine + Phosphate <=> Adenine + Alpha-D-Ribose 1-phosphate | cytosol | 2.4.2.1 | CLOINNGCF_964248465_09510 or CLOINNGCF_964248465_16510 or CLOINNGCF_964248465_18835 | -
ADD: Adenine deaminase | Adenine + H2O + H+ => Hypoxanthine + Ammonium | cytosol | 3.5.4.2 | CLOINNGCF_964248465_04815 or CLOINNGCF_964248465_19465 | -
HXPRT: Hypoxanthine phosphoribosyltransferase (Hypoxanthine) | Hypoxanthine + 5-Phospho-alpha-D-ribose 1-diphosphate => IMP + Diphosphate | cytosol | 2.4.2.8 | CLOINNGCF_964248465_14840 | -
PUNP5: Purine-nucleoside phosphorylase (Inosine) | Inosine + Phosphate <=> Hypoxanthine + Alpha-D-Ribose 1-phosphate | cytosol | 2.4.2.1, 2.4.2.15 | CLOINNGCF_964248465_09510 or CLOINNGCF_964248465_18835 | -
PUNP6: Purine-nucleoside phosphorylase (Deoxyinosine) | Deoxyinosine + Phosphate <=> 2-Deoxy-D-ribose 1-phosphate + Hypoxanthine | cytosol | 2.4.2.1, 2.4.2.4 | CLOINNGCF_964248465_09510 or CLOINNGCF_964248465_18835 | -
DURIPP: Deoxyuridine phosphorylase | Deoxyuridine + Phosphate <=> 2-Deoxy-D-ribose 1-phosphate + Uracil | cytosol | 2.4.2.1, 2.4.2.2, 2.4.2.3, 2.4.2.4 | CLOINNGCF_964248465_01215 or CLOINNGCF_964248465_09510 | -
PUNP2: Purine-nucleoside phosphorylase (Deoxyadenosine) | Deoxyadenosine + Phosphate <=> 2-Deoxy-D-ribose 1-phosphate + Adenine | cytosol | 2.4.2.1 | CLOINNGCF_964248465_09510 or CLOINNGCF_964248465_18835 | -
PUNP4: Purine-nucleoside phosphorylase (Deoxyguanosine) | Deoxyguanosine + Phosphate <=> 2-Deoxy-D-ribose 1-phosphate + Guanine | cytosol | 2.4.2.1, 2.4.2.4 | CLOINNGCF_964248465_09510 or CLOINNGCF_964248465_18835 | -
TMDPP: Thymidine phosphorylase | Phosphate + Thymidine <=> 2-Deoxy-D-ribose 1-phosphate + Thymine | cytosol | 2.4.2.2, 2.4.2.4 | CLOINNGCF_964248465_01215 | -
GUAD: Guanine deaminase | Guanine + H2O + H+ => Ammonium + Xanthine | cytosol | 3.5.4.3 | CLOINNGCF_964248465_08305 | -
XPPT: Xanthine phosphoribosyltransferase | 5-Phospho-alpha-D-ribose 1-diphosphate + Xanthine => Diphosphate + Xanthosine 5'-phosphate | cytosol | 2.4.2.22, 2.4.2.8 | CLOINNGCF_964248465_19855 | -
GUAPRT: Guanine phosphoribosyltransferase | Guanine + 5-Phospho-alpha-D-ribose 1-diphosphate => GMP + Diphosphate | cytosol | 2.4.2.22, 2.4.2.7, 2.4.2.8 | CLOINNGCF_964248465_14840 | -
GK1: Guanylate kinase (GMP:ATP) | ATP + GMP <=> ADP + GDP | cytosol | 2.7.4.8 | CLOINNGCF_964248465_07870 | -
PUNP3: Purine-nucleoside phosphorylase (Guanosine) | Guanosine + Phosphate <=> Guanine + Alpha-D-Ribose 1-phosphate | cytosol | 2.4.2.1, 2.4.2.15 | CLOINNGCF_964248465_09510 or CLOINNGCF_964248465_18835 | -
PYNP2r: Pyrimidine-nucleoside phosphorylase (uracil) | Phosphate + Uridine <=> Alpha-D-Ribose 1-phosphate + Uracil | cytosol | 2.4.2.2, 2.4.2.3 | CLOINNGCF_964248465_01215 or CLOINNGCF_964248465_12390 | -
UPPRT: Uracil phosphoribosyltransferase | 5-Phospho-alpha-D-ribose 1-diphosphate + Uracil => Diphosphate + UMP | cytosol | 2.4.2.9 | CLOINNGCF_964248465_06045 or CLOINNGCF_964248465_13205 | -
NTD2: 5'-nucleotidase (UMP) | H2O + UMP => Phosphate + Uridine | cytosol | 3.1.3.5 | CLOINNGCF_964248465_05960 | -
URIK1: Uridine kinase  ATPUridine | ATP + Uridine => ADP + H+ + UMP | cytosol | 2.7.1.213, 2.7.1.48 | CLOINNGCF_964248465_07065 or CLOINNGCF_964248465_13895 | -
UMPK: UMP kinase | ATP + UMP <=> ADP + UDP | cytosol | 2.7.4.14, 2.7.4.22, 2.7.4.4 | CLOINNGCF_964248465_01005 or CLOINNGCF_964248465_01640 | -
URIK2: Uridine kinase (GTP:Uridine) | GTP + Uridine => GDP + H+ + UMP | cytosol | 2.7.1.48 | CLOINNGCF_964248465_07065 or CLOINNGCF_964248465_13895 | -
ADPT: Adenine phosphoribosyltransferase | Adenine + 5-Phospho-alpha-D-ribose 1-diphosphate => AMP + Diphosphate | cytosol | 2.4.2.7, 2.4.2.8 | CLOINNGCF_964248465_14085 | -
CYTD: Cytidine deaminase | Cytidine + H2O + H+ => Ammonium + Uridine | cytosol | 3.5.4.5 | CLOINNGCF_964248465_01770 | -
CYTDK1: ATP:cytidine 5'-phosphotransferase | ATP + Cytidine => ADP + CMP + H+ | cytosol | 2.7.1.213, 2.7.1.48 | CLOINNGCF_964248465_07065 or CLOINNGCF_964248465_13895 | -
CYTDK2: Cytidine kinase (GTP) | Cytidine + GTP => CMP + GDP + H+ | cytosol | 2.7.1.213, 2.7.1.48 | CLOINNGCF_964248465_07065 or CLOINNGCF_964248465_13895 | -
CYTK1: Cytidylate kinase (CMP) | ATP + CMP <=> ADP + CDP | cytosol | 2.7.4.14, 2.7.4.25 | CLOINNGCF_964248465_01640 | -
NDPK3: Nucleoside-diphosphate kinase (ATP:CDP) | ATP + CDP <=> ADP + CTP | cytosol | 2.7.4.6 | CLOINNGCF_964248465_16905 | -
NTPP4: Nucleoside triphosphate pyrophosphorylase (ctp) | CTP + H2O => CMP + H+ + Diphosphate | cytosol | 3.6.1.65, 3.6.1.8, 3.6.1.9 | CLOINNGCF_964248465_10310 | -
RNTR3: Ribonucleoside triphosphate reductase  CTP | CTP + Reduced thioredoxin => DCTP + H2O + Oxidized thioredoxin | cytosol | 1.17.4.2 | CLOINNGCF_964248465_01120 or CLOINNGCF_964248465_05210 or CLOINNGCF_964248465_09155 or CLOINNGCF_964248465_15115 | -
DCTPD: DCTP deaminase | DCTP + H2O + H+ => DUTP + Ammonium | cytosol | 3.5.4.13 | CLOINNGCF_964248465_05940 | -
DUTPDP: DUTP diphosphatase | DUTP + H2O => DUMP + H+ + Diphosphate | cytosol | 3.6.1.-, 3.6.1.23, 3.6.1.9 | CLOINNGCF_964248465_00140 | -
NTD1: 5'-nucleotidase (dUMP) | DUMP + H2O => Deoxyuridine + Phosphate | cytosol | 3.1.3.5, 3.1.3.89 | CLOINNGCF_964248465_05960 | -
DURIK1: Deoxyuridine kinase (ATP:Deoxyuridine) | ATP + Deoxyuridine => ADP + DUMP + H+ | cytosol | 2.7.1.145, 2.7.1.21 | CLOINNGCF_964248465_02805 | -
URIDK2r: Uridylate kinase (dUMP) | ATP + DUMP <=> ADP + DUDP | cytosol | 2.7.4.13, 2.7.4.4, 2.7.4.9 | CLOINNGCF_964248465_01005 or CLOINNGCF_964248465_01640 or CLOINNGCF_964248465_03425 | -
NDPK6: Nucleoside-diphosphate kinase (ATP:dUDP) | ATP + DUDP <=> ADP + DUTP | cytosol | 2.7.4.6 | CLOINNGCF_964248465_16905 | -
NDPK7: Nucleoside-diphosphate kinase (ATP:dCDP) | ATP + DCDP <=> ADP + DCTP | cytosol | 2.7.4.6 | CLOINNGCF_964248465_16905 | -
NTPP3: Nucleoside triphosphate pyrophosphorylase (dctp) | DCTP + H2O => DCMP + H+ + Diphosphate | cytosol | 3.6.1.12, 3.6.1.65, 3.6.1.9 | CLOINNGCF_964248465_02685 or CLOINNGCF_964248465_10310 | -
CYTK2: Cytidylate kinase (dCMP) | ATP + DCMP <=> ADP + DCDP | cytosol | 2.7.4.13, 2.7.4.14, 2.7.4.25 | CLOINNGCF_964248465_01640 | -
PYK4: Pyruvate kinase(4) | CDP + H+ + Phosphoenolpyruvate => CTP + Pyruvate | cytosol | 2.7.1.40 | CLOINNGCF_964248465_11740 | -
RNDR3: Ribonucleoside-diphosphate reductase (CDP) | CDP + Reduced thioredoxin => DCDP + H2O + Oxidized thioredoxin | cytosol | 1.17.4.1 | CLOINNGCF_964248465_01120 or CLOINNGCF_964248465_04150 or CLOINNGCF_964248465_09155 or CLOINNGCF_964248465_09715 or CLOINNGCF_964248465_11235 or CLOINNGCF_964248465_15225 or (CLOINNGCF_964248465_04155 and CLOINNGCF_964248465_04160) | -
DCYTD: Deoxycytidine deaminase | Deoxycytidine + H2O + H+ => Deoxyuridine + Ammonium | cytosol | 3.5.4.5 | CLOINNGCF_964248465_01770 or CLOINNGCF_964248465_05940 | -
DGK1: Deoxyguanylate kinase (dGMP:ATP) | ATP + DGMP <=> ADP + DGDP | cytosol | 2.7.4.12, 2.7.4.13, 2.7.4.8 | CLOINNGCF_964248465_07870 | -
NDPK5: Nucleoside-diphosphate kinase (ATP:dGDP) | ATP + DGDP <=> ADP + DGTP | cytosol | 2.7.4.6 | CLOINNGCF_964248465_16905 | -
NTPTP1: Nucleoside triphosphate tripolyhydrolase | DGTP + H2O => Deoxyguanosine + Inorganic triphosphate | cytosol | 3.1.5.1 | CLOINNGCF_964248465_09180 | -
DGUNC: Diguanylate cyclase | 2 GTP => Cyclic diguanosine monophosphate + 2 Diphosphate | cytosol | - | CLOINNGCF_964248465_00150 or CLOINNGCF_964248465_05020 or CLOINNGCF_964248465_06080 or CLOINNGCF_964248465_07255 or CLOINNGCF_964248465_07290 or CLOINNGCF_964248465_07635 or CLOINNGCF_964248465_08500 or CLOINNGCF_964248465_12005 or CLOINNGCF_964248465_13675 or CLOINNGCF_964248465_14415 or CLOINNGCF_964248465_15910 or CLOINNGCF_964248465_17830 or CLOINNGCF_964248465_17930 or CLOINNGCF_964248465_18130 or CLOINNGCF_964248465_21460 | -
GTPHs: GTP amine hydrolysis (spontaneous) | GTP + H2O + H+ => Ammonium + XTP | cytosol | - | none (spontaneous) | -
NTPP11: Nucleoside triphosphate pyrophosphorylase (xtp) | H2O + XTP => H+ + Diphosphate + Xanthosine 5'-phosphate | cytosol | 3.6.1.-, 3.6.1.66 | CLOINNGCF_964248465_07130 or CLOINNGCF_964248465_11905 | -
GUACYC: Guanylate cyclase | GTP => 3',5'-Cyclic GMP + Diphosphate | cytosol | 4.6.1.1, 4.6.1.2 | CLOINNGCF_964248465_07160 or CLOINNGCF_964248465_08500 or CLOINNGCF_964248465_08705 or CLOINNGCF_964248465_13000 or CLOINNGCF_964248465_16320 or CLOINNGCF_964248465_17930 | -
PDE4: 3',5'-cyclic-nucleotide phosphodiesterase | 3',5'-Cyclic GMP + H2O => GMP + H+ | cytosol | 3.1.4.17, 3.1.4.35 | CLOINNGCF_964248465_14425 or CLOINNGCF_964248465_15285 or CLOINNGCF_964248465_15910 or CLOINNGCF_964248465_15915 or CLOINNGCF_964248465_17930 | -
LDGUNPD: Linear diguanylate phosphodiesterase | 5-Phosphoguanylyl(3->5)guanosine + H2O => 2 GMP + H+ | cytosol | - | CLOINNGCF_964248465_14640 | -
NDPK1: Nucleoside-diphosphate kinase (ATP:GDP) | ATP + GDP <=> ADP + GTP | cytosol | 2.7.4.6 | CLOINNGCF_964248465_16905 | -
NDPK2: Nucleoside-diphosphate kinase (ATP:UDP) | ATP + UDP <=> ADP + UTP | cytosol | 2.7.4.6 | CLOINNGCF_964248465_16905 | -
NTPP8: Nucleoside triphosphate pyrophosphorylase (utp) | H2O + UTP => H+ + Diphosphate + UMP | cytosol | 3.6.1.8, 3.6.1.9 | CLOINNGCF_964248465_17230 | -
RNTR4: Ribonucleoside triphosphate reductase  UTP | Reduced thioredoxin + UTP => DUTP + H2O + Oxidized thioredoxin | cytosol | 1.17.4.2 | CLOINNGCF_964248465_01120 or CLOINNGCF_964248465_05210 or CLOINNGCF_964248465_09155 or CLOINNGCF_964248465_15115 | -
NNATr: Nicotinate-nucleotide adenylyltransferase | ATP + H+ + Nicotinate D-ribonucleotide <=> Deamino-NAD+ + Diphosphate | cytosol | 2.7.7.1, 2.7.7.18 | CLOINNGCF_964248465_00690 | -
NTD7: 5'-nucleotidase (AMP) | AMP + H2O => Adenosine + Phosphate | cytosol | 3.1.3.5 | CLOINNGCF_964248465_01460 | -
ADNK1: Adenosine kinase | Adenosine + ATP => ADP + AMP + H+ | cytosol | 2.7.1.20, 2.7.1.74 | CLOINNGCF_964248465_11480 | -
NTP3: Nucleoside-triphosphatase (GTP) | GTP + H2O => GDP + H+ + Phosphate | cytosol | 3.6.1.15, 3.6.1.5, 3.6.5.1, 3.6.5.2, 3.6.5.3, 3.6.5.4, 3.6.5.5, 3.6.5.6 | CLOINNGCF_964248465_03780 or CLOINNGCF_964248465_08175 or CLOINNGCF_964248465_14165 or CLOINNGCF_964248465_21820 or (CLOINNGCF_964248465_09185 and CLOINNGCF_964248465_21820 and CLOINNGCF_964248465_21825) | -
PYK2: Pyruvate kinase(2) | H+ + Phosphoenolpyruvate + UDP => Pyruvate + UTP | cytosol | 2.7.1.40 | CLOINNGCF_964248465_11740 | -
PYK3: Pyruvate kinase(3) | GDP + H+ + Phosphoenolpyruvate => GTP + Pyruvate | cytosol | 2.7.1.40 | CLOINNGCF_964248465_11740 | -
RNDR1: Ribonucleoside-diphosphate reductase (ADP) | ADP + Reduced thioredoxin => DADP + H2O + Oxidized thioredoxin | cytosol | 1.17.4.1 | CLOINNGCF_964248465_01120 or CLOINNGCF_964248465_04150 or CLOINNGCF_964248465_09155 or CLOINNGCF_964248465_09715 or CLOINNGCF_964248465_11235 or CLOINNGCF_964248465_15225 or (CLOINNGCF_964248465_04155 and CLOINNGCF_964248465_04160) | -
DADK: Deoxyadenylate kinase | ATP + DAMP <=> ADP + DADP | cytosol | 2.7.4.11, 2.7.4.13, 2.7.4.3 | CLOINNGCF_964248465_11480 | -
NDPK8: Nucleoside-diphosphate kinase (ATP:dADP) | ATP + DADP <=> ADP + DATP | cytosol | 2.7.4.6 | CLOINNGCF_964248465_16905 | -
DATPHs: DATP amine hydrolysis (spontaneous) | DATP + H2O + H+ => DITP(4-) + Ammonium | cytosol | - | none (spontaneous) | -
NTP11: Nucleoside-triphosphatase (dITP) | DITP(4-) + H2O => DIDP; 2'-deoxyinosine-5'-diphosphate(3-) + H+ + Phosphate | cytosol | - | CLOINNGCF_964248465_11905 | -
NTPP10: Nucleoside triphosphate pyrophosphorylase (ditp) | DITP(4-) + H2O => DIMP C10H12N4O7P + H+ + Diphosphate | cytosol | 3.6.1.-, 3.6.1.66 | CLOINNGCF_964248465_07130 or CLOINNGCF_964248465_11905 | -
NTD12: 5'-nucleotidase (dIMP) | DIMP C10H12N4O7P + H2O => Deoxyinosine + Phosphate | cytosol | - | - | -
NTPP5: Nucleoside triphosphate pyrophosphorylase (datp) | DATP + H2O => DAMP + H+ + Diphosphate | cytosol | 3.6.1.19, 3.6.1.9 | CLOINNGCF_964248465_02685 | -
RNDR2: Ribonucleoside-diphosphate reductase (GDP) | GDP + Reduced thioredoxin => DGDP + H2O + Oxidized thioredoxin | cytosol | 1.17.4.1 | CLOINNGCF_964248465_01120 or CLOINNGCF_964248465_04150 or CLOINNGCF_964248465_09155 or CLOINNGCF_964248465_09715 or CLOINNGCF_964248465_11235 or CLOINNGCF_964248465_15225 or (CLOINNGCF_964248465_04155 and CLOINNGCF_964248465_04160) | -
RNDR4: Ribonucleoside-diphosphate reductase (UDP) | Reduced thioredoxin + UDP => DUDP + H2O + Oxidized thioredoxin | cytosol | 1.17.4.1 | CLOINNGCF_964248465_01120 or CLOINNGCF_964248465_04150 or CLOINNGCF_964248465_09155 or CLOINNGCF_964248465_09715 or CLOINNGCF_964248465_11235 or CLOINNGCF_964248465_15225 or (CLOINNGCF_964248465_04155 and CLOINNGCF_964248465_04160) | -
RNTR1: Ribonucleoside triphosphate reductase  ATP | ATP + Reduced thioredoxin => DATP + H2O + Oxidized thioredoxin | cytosol | 1.17.4.2 | CLOINNGCF_964248465_01120 or CLOINNGCF_964248465_05210 or CLOINNGCF_964248465_09155 or CLOINNGCF_964248465_15115 | -
RNTR2: Ribonucleoside triphosphate reductase  GTP | GTP + Reduced thioredoxin => DGTP + H2O + Oxidized thioredoxin | cytosol | 1.17.4.2 | CLOINNGCF_964248465_01120 or CLOINNGCF_964248465_05210 or CLOINNGCF_964248465_09155 or CLOINNGCF_964248465_15115 | -
XTSNH: Xanthosine hydrolase | H2O + Xanthosine => D-Ribose + Xanthine | cytosol | 3.2.2.1 | CLOINNGCF_964248465_18005 | -
DTMPK: DTMP kinase | ATP + DTMP <=> ADP + DTDP | cytosol | 2.7.4.12, 2.7.4.13, 2.7.4.9 | CLOINNGCF_964248465_05170 | -
NDPK4: Nucleoside-diphosphate kinase (ATP:dTDP) | ATP + DTDP <=> ADP + DTTP | cytosol | 2.7.4.6 | CLOINNGCF_964248465_16905 | -
NTPP7: Nucleoside triphosphate pyrophosphorylase (dttp) | DTTP + H2O => DTMP + H+ + Diphosphate | cytosol | 3.6.1.19, 3.6.1.9 | CLOINNGCF_964248465_02685 or CLOINNGCF_964248465_17230 | -
NTD5: 5'-nucleotidase (dTMP) | DTMP + H2O => Phosphate + Thymidine | cytosol | 3.1.3.35, 3.1.3.5, 3.1.3.89 | CLOINNGCF_964248465_05960 | -
TMDK1: Thymidine kinase (ATP:thymidine) | ATP + Thymidine => ADP + DTMP + H+ | cytosol | 2.7.1.145, 2.7.1.21 | CLOINNGCF_964248465_02805 | -